Microcystis_aeruginosa_PCC_7941_net_KBase_model (jackmeersman/ComputationalBiologyResearch): Amino sugar and nucleotide sugar metabolism
Organism: Microcystis aeruginosa PCC 7941
12 reactions and 14 genes.
The model file names no subsystems; reactions are grouped by the subsystem or pathway that their identifiers have in BiGG, VMH, KEGG or MetaCyc, so a group may be only a fragment of its pathway.

1. CDP-3,6-dideoxy-D-glucose 2-epimerase (rxn02975_c0), EC 5.1.3.10
   CDPparatose <-> CDPtyvelose  (cytosol_0)
   Genes: kb|g.26112.CDS.3798

2. N-Acetyl-D-glucosamine-6-phosphate amidohydrolase (rxn01484_c0), EC 3.5.1.25
   H2O + N-Acetyl-D-glucosamine 6-phosphate <-> Acetate + D-Glucosamine phosphate  (cytosol_0)
   Genes: kb|g.26112.CDS.3551

3. D-Glucosamine 1-phosphate 1,6-phosphomutase (rxn01485_c0), EC 5.4.2.10
   D-Glucosamine1-phosphate <-> D-Glucosamine phosphate  (cytosol_0)
   Genes: kb|g.26112.CDS.2043 or kb|g.26112.CDS.2260 or kb|g.26112.CDS.3864 or kb|g.26112.CDS.1040

4. N-Acetyl-D-glucosamine 6-phosphate 2-epimerase (rxn01506_c0), EC 5.1.3.9
   N-Acetyl-D-glucosamine 6-phosphate <-> N-Acetylmannosamine 6-phosphate  (cytosol_0)
   Genes: kb|g.26112.CDS.592

5. UDP-N-acetylmuramate:NADP+ oxidoreductase (rxn02285_c0), EC 1.1.1.158, 1.3.1.98
   NADP + UDP-MurNAc <-> NADPH + H+ + UDP-N-acetylglucosamine enolpyruvate  (cytosol_0)
   Genes: kb|g.26112.CDS.3851

6. Phosphoenolpyruvate UDP N acetyl D glucosamine 1 carboxyvinyl transferase (rxn00461_c0), EC 2.5.1.7
   UDP-N-acetylglucosamine + Phosphoenolpyruvate <-> Phosphate + UDP-N-acetylglucosamine enolpyruvate  (cytosol_0)
   Genes: kb|g.26112.CDS.3946

7. chitobiose N acetylglucosaminohydrolase (rxn00016_c0), EC 3.2.1.52
   H2O + Chitobiose -> 2 N-Acetyl-D-glucosamine  (cytosol_0)
   Genes: kb|g.26112.CDS.2762

8. Acetyl-CoA:D-glucosamine-1-phosphate N-acetyltransferase (rxn03638_c0), EC 2.3.1.157
   Acetyl-CoA + D-Glucosamine1-phosphate -> CoA + H+ + N-Acetyl-D-glucosamine1-phosphate  (cytosol_0)
   Genes: (kb|g.26112.CDS.2494) and (kb|g.26112.CDS.2494)

9. UTP:N-acetyl-alpha-D-glucosamine-1-phosphate uridylyltransferase (rxn00293_c0), EC 2.7.7.23
   UTP + N-Acetyl-D-glucosamine1-phosphate <-> PPi + UDP-N-acetylglucosamine  (cytosol_0)
   Genes: ((kb|g.26112.CDS.2494) and (kb|g.26112.CDS.2494)) or ((kb|g.26112.CDS.1966))

10. UDP-N-acetyl-D-glucosamine 2-epimerase (rxn00292_c0), EC 3.2.1.183, 5.1.3.14
   H2O + UDP-N-acetylglucosamine -> UDP + N-Acetyl-D-mannosamine  (cytosol_0)
   Genes: kb|g.26112.CDS.3798

11. UDP-N-acetyl-D-glucosamine 4-epimerase (rxn00295_c0), EC 5.1.3.2, 5.1.3.7
   UDP-N-acetylglucosamine <-> UDP-N-acetyl-D-galactosamine  (cytosol_0)
   Genes: kb|g.26112.CDS.4331 or kb|g.26112.CDS.3128

12. UDP-N-acetyl-D-glucosamine 2-epimerase (rxn00297_c0), EC 5.1.3.14
   UDP-N-acetylglucosamine <-> UDP-N-acetyl-D-mannosamine  (cytosol_0)
   Genes: kb|g.26112.CDS.3798

Genes: kb|g.26112.CDS.3798, kb|g.26112.CDS.4331, kb|g.26112.CDS.3128, kb|g.26112.CDS.3551, kb|g.26112.CDS.592, kb|g.26112.CDS.3851, kb|g.26112.CDS.3946, kb|g.26112.CDS.2762, kb|g.26112.CDS.2494, kb|g.26112.CDS.2043, kb|g.26112.CDS.2260, kb|g.26112.CDS.3864, kb|g.26112.CDS.1040, kb|g.26112.CDS.1966